One subsystem of Lactobacillus plantarum strain XJ25 (Tjmoutinho/Lactobacillus), a genome-scale metabolic model of Lactiplantibacillus plantarum: 3 reactions and 1 gene.
The model file names no subsystems; reactions are grouped by the subsystem or pathway that their identifiers have in BiGG, VMH, KEGG or MetaCyc, so a group may be only a fragment of its pathway.

- 2-Oxoglutarate + L-Isoleucine ⇌ L-Glutamate + 3MOP in the cytosol. L-Isoleucine:2-oxoglutarate aminotransferase (EC 2.6.1.42), encoded by 1590_._290_._peg_._2437.
- 2-Oxoglutarate + L-Valine ⇌ L-Glutamate + 3-Methyl-2-oxobutanoate in the cytosol. L-Valine:2-oxoglutarate aminotransferase (EC 2.6.1.42, 2.6.1.6), encoded by 1590_._290_._peg_._2437.
- 2-Oxoglutarate + L-Leucine ⇌ L-Glutamate + 4MOP in the cytosol. L-Leucine:2-oxoglutarate aminotransferase (EC 2.6.1.42, 2.6.1.6, 2.6.1.67), encoded by 1590_._290_._peg_._2437.

Subsystem: Valine, leucine and isoleucine degradation